Nitrogen metabolism - Acinetobacter sp. AS23
KEGG pathway aasz00910
Organism: Acinetobacter sp. AS23 (Prokaryotes > Bacteria > other Gammaproteobacteria > Acinetobacter)
The steps and any description are KEGG's general ones. This genome's genes are matched to them by orthology.
Only part of this genome's gene assignments is listed here.
Class: Metabolism > Energy metabolism

## Reactions
* Nitrite => Ammonia. Ammonia + 3 NAD+ + 2 H2O <=> Nitrite + 3 NADH + 3 H+ (R00787, EC 1.7.1.4). Catalysed by nitrite reductase [NAD(P)H] large subunit: nirD (K6I41_07260).
* Nitrite => Ammonia. Ammonia + 3 NADP+ + 2 H2O <=> Nitrite + 3 NADPH + 3 H+ (R00789, EC 1.7.1.4). Catalysed by nitrite reductase [NAD(P)H] large subunit: nirD.
* L-Glutamate <=> Ammonia. L-Glutamate + NAD+ + H2O <=> 2-Oxoglutarate + Ammonia + NADH + H+ (R00243, EC 1.4.1.3). Catalysed by glutamate dehydrogenase (NAD(P)+): K6I41_01840.
* L-Glutamate <=> Ammonia. L-Glutamate + NADP+ + H2O <=> 2-Oxoglutarate + Ammonia + NADPH + H+ (R00248, EC 1.4.1.13, 1.4.1.3, 1.4.1.4). Catalysed by glutamate dehydrogenase (NAD(P)+): K6I41_01840; glutamate dehydrogenase (NADP+): gdhA (K6I41_13975); glutamate synthase (NADPH) large chain: gltB (K6I41_01570).
* L-Glutamine => L-Glutamate. 2 L-Glutamate + NADP+ <=> L-Glutamine + 2-Oxoglutarate + NADPH + H+ (R00114, EC 1.4.1.13). Catalysed by glutamate synthase (NADPH) large chain: gltB.
